A KEGG organism pathway
Organism: Campylobacter molothri (Prokaryotes > Bacteria > Campylobacterota > Campylobacter)
The steps and any description are KEGG's general ones. This genome's genes are matched to them by orthology.
Only part of this genome's gene assignments is listed here.

Reaction sequence 1
Step 1: Glycerone phosphate <=> D-Glyceraldehyde 3-phosphate. D-Glyceraldehyde 3-phosphate <=> Glycerone phosphate (R01015, EC 5.3.1.1). Catalysed by triosephosphate isomerase (TIM): tpiA (CMOL_1085).
Step 2: D-Glyceraldehyde 3-phosphate <=> 3-Phospho-D-glyceroyl phosphate. D-Glyceraldehyde 3-phosphate + Orthophosphate + NAD+ <=> 3-Phospho-D-glyceroyl phosphate + NADH + H+ (R01061, EC 1.2.1.12). Catalysed by glyceraldehyde 3-phosphate dehydrogenase (phosphorylating): gapA (CMOL_1087).
Step 3: 3-Phospho-D-glyceroyl phosphate <=> 3-Phospho-D-glycerate. ATP + 3-Phospho-D-glycerate <=> ADP + 3-Phospho-D-glyceroyl phosphate (R01512, EC 2.7.2.3). Catalysed by phosphoglycerate kinase: pgk (CMOL_1086).
Step 4: 3-Phospho-D-glycerate <=> 2-Phospho-D-glycerate. 2-Phospho-D-glycerate <=> 3-Phospho-D-glycerate (R01518, EC 5.4.2.12). Catalysed by 2,3-bisphosphoglycerate-independent phosphoglycerate mutase: pgm (CMOL_0217).
Step 5: 2-Phospho-D-glycerate <=> Phosphoenolpyruvate. 2-Phospho-D-glycerate <=> Phosphoenolpyruvate + H2O (R00658, EC 4.2.1.11). Catalysed by enolase 1/2/3: eno (CMOL_1485).
Step 6: Phosphoenolpyruvate => Pyruvate. ATP + Pyruvate <=> ADP + Phosphoenolpyruvate (R00200, EC 2.7.1.40). Catalysed by pyruvate kinase: pykF (CMOL_0166).

Reaction sequence 2
Step 1: D-Fructose 6-phosphate + D-Glyceraldehyde 3-phosphate <=> D-Erythrose 4-phosphate + D-Xylulose 5-phosphate (R01067, EC 2.2.1.1). Catalysed by transketolase: tkt (CMOL_1258).
Step 2: D-Erythrose 4-phosphate + D-Fructose 6-phosphate <=> Sedoheptulose 7-phosphate + D-Glyceraldehyde 3-phosphate. Sedoheptulose 7-phosphate + D-Glyceraldehyde 3-phosphate <=> D-Erythrose 4-phosphate + D-Fructose 6-phosphate (R08575, EC 2.2.1.2). Catalysed by transaldolase: tal (CMOL_0058).
Step 3: Sedoheptulose 7-phosphate + D-Glyceraldehyde 3-phosphate <=> D-Ribose 5-phosphate + D-Xylulose 5-phosphate (R01641, EC 2.2.1.1). Catalysed by transketolase: tkt.
Step 4: D-Xylulose 5-phosphate <=> D-Ribulose 5-phosphate. D-Ribulose 5-phosphate <=> D-Xylulose 5-phosphate (R01529, EC 5.1.3.1). Catalysed by ribulose-phosphate 3-epimerase: rpe (CMOL_0228).
Step 5: D-Ribulose 5-phosphate <=> D-Ribose 5-phosphate. D-Ribose 5-phosphate <=> D-Ribulose 5-phosphate (R01056, EC 5.3.1.6). Catalysed by ribose 5-phosphate isomerase B: rpiB (CMOL_0530).

Reaction sequence 3
Step 1: beta-D-Glucose 6-phosphate => D-Glucono-1,5-lactone 6-phosphate. beta-D-Glucose 6-phosphate + NADP+ <=> D-Glucono-1,5-lactone 6-phosphate + NADPH + H+ (R02736, EC 1.1.1.363, 1.1.1.49). Catalysed by glucose-6-phosphate 1-dehydrogenase: zwf (CMOL_0486).
Step 2: D-Glucono-1,5-lactone 6-phosphate => 6-Phospho-D-gluconate. D-Glucono-1,5-lactone 6-phosphate + H2O <=> 6-Phospho-D-gluconate (R02035, EC 3.1.1.31). Catalysed by 6-phosphogluconolactonase: pgl (CMOL_0487).
Step 3: 6-Phospho-D-gluconate => 2-Dehydro-3-deoxy-6-phospho-D-gluconate. 6-Phospho-D-gluconate <=> 2-Dehydro-3-deoxy-6-phospho-D-gluconate + H2O (R02036, EC 4.2.1.12). Catalysed by phosphogluconate dehydratase: edd (CMOL_0485).
Step 4: 2-Dehydro-3-deoxy-6-phospho-D-gluconate <=> D-Glyceraldehyde 3-phosphate + Pyruvate (R05605, EC 4.1.2.14). Catalysed by 2-dehydro-3-deoxyphosphogluconate aldolase / (4S)-4-hydroxy-2-oxoglutarate aldolase: eda (CMOL_0484).

Reaction sequence 4
Step 1: Acetyl-CoA <=> Acetyl phosphate. Acetyl-CoA + Orthophosphate <=> CoA + Acetyl phosphate (R00230, EC 2.3.1.8). Catalysed by phosphate acetyltransferase: pta (CMOL_0438).
Step 2: Acetyl phosphate <=> Acetate. ATP + Acetate <=> ADP + Acetyl phosphate (R00315, EC 2.7.2.1). Catalysed by acetate kinase: ackA (CMOL_0439).

Reaction sequence 5 (genes listed for only part of it)
Step 1: CO2 + D-Ribulose 1,5-bisphosphate => 3-Phospho-D-glycerate. Reaction R00024.
Step 2: 3-Phospho-D-glycerate <=> 3-Phospho-D-glyceroyl phosphate. Reaction R01512 (pgk), as in step 3 of reaction sequence 1.
Step 3: 3-Phospho-D-glyceroyl phosphate <=> D-Glyceraldehyde 3-phosphate. Reaction R01061 (gapA), as in step 2 of reaction sequence 1.
Step 4: D-Glyceraldehyde 3-phosphate <=> Glycerone phosphate. Reaction R01015 (tpiA), as in step 1 of reaction sequence 1.
Step 5: D-Glyceraldehyde 3-phosphate + Glycerone phosphate <=> D-Fructose 1,6-bisphosphate. D-Fructose 1,6-bisphosphate <=> Glycerone phosphate + D-Glyceraldehyde 3-phosphate (R01068, EC 4.1.2.13). Catalysed by fructose-bisphosphate aldolase, class II: fbaA (CMOL_0294).
Step 6: D-Fructose 1,6-bisphosphate => D-Fructose 6-phosphate. D-Fructose 1,6-bisphosphate + H2O <=> D-Fructose 6-phosphate + Orthophosphate (R00762, EC 3.1.3.11). Catalysed by fructose-1,6-bisphosphatase I: fbp (CMOL_0630).
Step 7: D-Fructose 6-phosphate + D-Glyceraldehyde 3-phosphate <=> D-Erythrose 4-phosphate + D-Xylulose 5-phosphate. Reaction R01067 (tkt), as in step 1 of reaction sequence 2.
Step 8: D-Erythrose 4-phosphate + Glycerone phosphate => Sedoheptulose 1,7-bisphosphate. Sedoheptulose 1,7-bisphosphate <=> Glycerone phosphate + D-Erythrose 4-phosphate (R01829, EC 4.1.2.13). Catalysed by fructose-bisphosphate aldolase, class II: fbaA.
Step 9: From the product of step 7: D-Erythrose 4-phosphate + D-Fructose 6-phosphate <=> Sedoheptulose 7-phosphate + D-Glyceraldehyde 3-phosphate. Reaction R08575 (tal), as in step 2 of reaction sequence 2.
Step 10: From the product of step 8: Sedoheptulose 1,7-bisphosphate => Sedoheptulose 7-phosphate. Reaction R01845.
Step 11: Sedoheptulose 7-phosphate + D-Glyceraldehyde 3-phosphate <=> D-Ribose 5-phosphate + D-Xylulose 5-phosphate. Reaction R01641 (tkt), as in step 3 of reaction sequence 2.
Step 12: D-Ribose 5-phosphate <=> D-Ribulose 5-phosphate. Reaction R01056 (rpiB), as in step 5 of reaction sequence 2.
Step 13: From the product of step 11: D-Xylulose 5-phosphate <=> D-Ribulose 5-phosphate. Reaction R01529 (rpe), as in step 4 of reaction sequence 2.
Step 14: D-Ribulose 5-phosphate => D-Ribulose 1,5-bisphosphate. Reaction R01523.

Reaction sequence 6 (genes listed for only part of it)
Step 1: beta-D-Glucose 6-phosphate => D-Glucono-1,5-lactone 6-phosphate. Reaction R02736 (zwf), as in step 1 of reaction sequence 3. Alternatively: beta-D-Glucose 6-phosphate + NAD+ <=> D-Glucono-1,5-lactone 6-phosphate + NADH + H+ (R10907, EC 1.1.1.363). Catalysed by glucose-6-phosphate 1-dehydrogenase: zwf.
Step 2: D-Glucono-1,5-lactone 6-phosphate => 6-Phospho-D-gluconate. Reaction R02035 (pgl), as in step 2 of reaction sequence 3.
Step 3: 6-Phospho-D-gluconate => D-Ribulose 5-phosphate. Reaction R01528 or R10221.
Step 4: D-Ribulose 5-phosphate <=> D-Xylulose 5-phosphate. Reaction R01529 (rpe), as in step 4 of reaction sequence 2.
Step 5: From the product of step 3: D-Ribulose 5-phosphate <=> D-Ribose 5-phosphate. Reaction R01056 (rpiB), as in step 5 of reaction sequence 2.
Step 6: D-Ribose 5-phosphate + D-Xylulose 5-phosphate <=> Sedoheptulose 7-phosphate + D-Glyceraldehyde 3-phosphate. Reaction R01641 (tkt), as in step 3 of reaction sequence 2.
Step 7: Sedoheptulose 7-phosphate + D-Glyceraldehyde 3-phosphate <=> D-Erythrose 4-phosphate + D-Fructose 6-phosphate. Reaction R08575 (tal), as in step 2 of reaction sequence 2.
Step 8: D-Erythrose 4-phosphate + D-Xylulose 5-phosphate <=> D-Fructose 6-phosphate + D-Glyceraldehyde 3-phosphate. Reaction R01067 (tkt), as in step 1 of reaction sequence 2.
Step 9: D-Fructose 6-phosphate <=> alpha-D-Glucose 6-phosphate. alpha-D-Glucose 6-phosphate <=> D-Fructose 6-phosphate (R13199, EC 5.3.1.9). Catalysed by glucose-6-phosphate isomerase: pgiB (CMOL_0489), pgi (CMOL_1195).
Step 10: alpha-D-Glucose 6-phosphate <=> beta-D-Glucose 6-phosphate (R02739, EC 5.3.1.9). Catalysed by glucose-6-phosphate isomerase: pgiB, pgi.

Reaction sequence 7 (genes listed for only part of it)
Step 1: 3-Phospho-D-glycerate => 3-Phosphonooxypyruvate. Reaction R01513.
Step 2: 3-Phosphonooxypyruvate => O-Phospho-L-serine. O-Phospho-L-serine + 2-Oxoglutarate <=> 3-Phosphonooxypyruvate + L-Glutamate (R04173, EC 2.6.1.52). Catalysed by phosphoserine aminotransferase: serC (CMOL_0104).
Step 3: O-Phospho-L-serine => L-Serine. O-Phospho-L-serine + H2O <=> L-Serine + Orthophosphate (R00582, EC 3.1.3.3). Catalysed by phosphoserine phosphatase: serB (CMOL_0059).

Further reactions
  Acetyl-CoA => Malonyl-CoA. ATP + Acetyl-CoA + HCO3- <=> ADP + Orthophosphate + Malonyl-CoA (R00742, EC 6.4.1.2). Catalysed by acetyl-CoA carboxylase, biotin carboxylase subunit: accC (CMOL_0960); acetyl-CoA carboxylase carboxyl transferase subunit beta: accD (CMOL_0027); acetyl-CoA carboxylase biotin carboxyl carrier protein: accB (CMOL_0961).
  Fumarate <=> (S)-Malate. (S)-Malate <=> Fumarate + H2O (R01082, EC 4.2.1.2). Catalysed by fumarate hydratase, class II: fumC (CMOL_1057).
  Acetyl-CoA <=> Pyruvate. 2 Reduced ferredoxin + Acetyl-CoA + CO2 + 2 H+ <=> 2 Oxidized ferredoxin + Pyruvate + CoA (R01196, EC 1.2.7.1, 1.2.7.11). Catalysed by 2-oxoglutarate/2-oxoacid ferredoxin oxidoreductase subunit alpha: oorA (CMOL_0918); 2-oxoglutarate/2-oxoacid ferredoxin oxidoreductase subunit beta: oorB (CMOL_0917); pyruvate-ferredoxin/flavodoxin oxidoreductase: por (CMOL_1150).
  Acetyl-CoA <=> Pyruvate. Pyruvate + CoA + Oxidized flavodoxin <=> Acetyl-CoA + CO2 + Reduced flavodoxin (R10866, EC 1.2.8.1). Catalysed by pyruvate-ferredoxin/flavodoxin oxidoreductase: por.
  Pyruvate => Oxaloacetate. ATP + Pyruvate + HCO3- <=> ADP + Orthophosphate + Oxaloacetate (R00344, EC 6.4.1.1). Catalysed by pyruvate carboxylase subunit A: pycA (CMOL_0745); pyruvate carboxylase subunit B: pycB (CMOL_0523).
  Succinyl-CoA <=> 2-Oxoglutarate. 2 Reduced ferredoxin + Succinyl-CoA + CO2 + 2 H+ <=> 2 Oxidized ferredoxin + 2-Oxoglutarate + CoA (R01197, EC 1.2.7.11, 1.2.7.3). Catalysed by 2-oxoglutarate/2-oxoacid ferredoxin oxidoreductase subunit alpha: oorA; 2-oxoglutarate/2-oxoacid ferredoxin oxidoreductase subunit beta: oorB; 2-oxoglutarate ferredoxin oxidoreductase subunit delta: oorD (CMOL_0919); 2-oxoglutarate ferredoxin oxidoreductase subunit gamma: oorC (CMOL_0916).
  alpha-D-Glucose => alpha-D-Glucose 6-phosphate. ATP + alpha-D-Glucose <=> ADP + alpha-D-Glucose 6-phosphate (R01786, EC 2.7.1.2). Catalysed by glucokinase: glk (CMOL_0488).
  Hydrogen peroxide => Oxygen. 2 Hydrogen peroxide <=> Oxygen + 2 H2O (R00009, EC 1.11.1.6). Catalysed by catalase: katA (CMOL_1075).
  Glycine => L-Serine. 5,10-Methylenetetrahydrofolate + Glycine + H2O <=> Tetrahydrofolate + L-Serine (R00945, EC 2.1.2.1). Catalysed by glycine hydroxymethyltransferase: glyA (CMOL_0176).
  10-Formyltetrahydrofolate => 5,10-Methenyltetrahydrofolate. 5,10-Methenyltetrahydrofolate + H2O <=> 10-Formyltetrahydrofolate + H+ (R01655, EC 3.5.4.9). Catalysed by methylenetetrahydrofolate dehydrogenase (NADP+) / methenyltetrahydrofolate cyclohydrolase: folD (CMOL_0645).
  5,10-Methenyltetrahydrofolate => 5,10-Methylenetetrahydrofolate. 5,10-Methylenetetrahydrofolate + NADP+ <=> 5,10-Methenyltetrahydrofolate + NADPH (R01220, EC 1.5.1.5). Catalysed by methylenetetrahydrofolate dehydrogenase (NADP+) / methenyltetrahydrofolate cyclohydrolase: folD.
  Oxaloacetate => Phosphoenolpyruvate. ATP + Oxaloacetate <=> ADP + Phosphoenolpyruvate + CO2 (R00341, EC 4.1.1.49). Catalysed by phosphoenolpyruvate carboxykinase (ATP): pckA (CMOL_0524).
  (S)-Malate <=> Pyruvate + CO2. (S)-Malate + NADP+ <=> Pyruvate + CO2 + NADPH + H+ (R00216, EC 1.1.1.40). Catalysed by malate dehydrogenase (oxaloacetate-decarboxylating)(NADP+): mez (CMOL_0957).
  D-Ribose 5-phosphate <=> 5-Phospho-alpha-D-ribose 1-diphosphate. ATP + D-Ribose 5-phosphate <=> AMP + 5-Phospho-alpha-D-ribose 1-diphosphate (R01049, EC 2.7.6.1). Catalysed by ribose-phosphate pyrophosphokinase: prs (CMOL_0533).
  (S)-Malate => Oxaloacetate. (S)-Malate + Quinone <=> Oxaloacetate + Hydroquinone (R00361, EC 1.1.5.4). Catalysed by malate dehydrogenase (quinone): mqo (CMOL_0167).
  alpha-D-Glucose 6-phosphate <=> beta-D-Fructose 6-phosphate (R02740, EC 5.3.1.9). Catalysed by glucose-6-phosphate isomerase: pgiB, pgi.
  L-Serine => Ammonia + Pyruvate. L-Serine <=> Pyruvate + Ammonia (R00220, EC 4.3.1.17). Catalysed by L-serine dehydratase: sdaA (CMOL_1236).
  Formate => CO2. Formate + NAD+ <=> H+ + CO2 + NADH (R00519, EC 1.17.1.9). Catalysed by formate dehydrogenase major subunit: fdhA (CMOL_1179); formate dehydrogenase iron-sulfur subunit: fdhB (CMOL_1178); formate dehydrogenase subunit gamma: fdhC (CMOL_1177).

The pathway described above: Carbon metabolism - Campylobacter molothri
KEGG pathway cmol01200
Class: Pathway map

Carbon metabolism is the most basic aspect of life. This map presents an overall view of central carbon metabolism, where the number of carbons is shown for each compound denoted by a circle, excluding a cofactor (CoA, CoM, THF, or THMPT) that is replaced by an asterisk. The map contains carbon utilization pathways of glycolysis (map00010), pentose phosphate pathway (map00030), and citrate cycle (map00020), and six known carbon fixation pathways (map00710 and map00720) as well as some pathways of methane metabolism (map00680). The six carbon fixation pathways are: (1) reductive pentose phosphate cycle (Calvin cycle) in plants and cyanobacteria that perform oxygenic photosynthesis, (2) reductive citrate cycle in photosynthetic green sulfur bacteria and some chemolithoautotrophs, (3) 3-hydroxypropionate bi-cycle in photosynthetic green nonsulfur bacteria, two variants of 4-hydroxybutyrate pathways in Crenarchaeota called (4) hydroxypropionate-hydroxybutyrate cycle and (5) dicarboxylate-hydroxybutyrate cycle, and (6) reductive acetyl-CoA pathway in methanogenic bacteria.

Modules complete in this genome
  Glycolysis, core module involving three-carbon compounds (M00002)
  PRPP biosynthesis, ribose-5P => PRPP (M00005)
  Pentose phosphate pathway, non-oxidative phase, fructose-6P => ribose-5P (M00007)
  Entner-Doudoroff pathway, glucose-6P => glyceraldehyde-3P + pyruvate (M00008)
  Phosphate acetyltransferase-acetate kinase pathway, acetyl-CoA => acetate (M00579)
  Pyruvate oxidation, pyruvate => acetyl-CoA (M00307)
